Path2Models BMID000000141301: D-Alanine metabolism
Organism: Deinococcus proteolyticus (strain ATCC 35074 / DSM 20540 / JCM 6276 / NBRC 101906 / NCIMB 13154 / VKM Ac-1939 / CCM 2703)
2 reactions and 4 genes.
The model assigns no subsystems; reactions are grouped by the KEGG pathway of their KEGG reaction, so a group may be only a fragment of its pathway. Arrows are two-way because the pipeline did not curate directions.

reaction | equation | compartment | EC | gene rule | PMID
D-alanine:D-alanine ligase (ADP-forming) | H(+) + D-alanyl-D-alanine + ADP + phosphate <=> 2 D-alanine zwitterion + ATP | intracellular | 6.3.2.4 | Deipr_1328 or MetaCyc_GCFA_1359_MONOMER | -
alanine racemase | D-alanine zwitterion <=> L-alanine zwitterion | intracellular | 5.1.1.1 | Deipr_0733 or MetaCyc_GCFA_755_MONOMER | -

Genes: Deipr_1328, MetaCyc_GCFA_1359_MONOMER, Deipr_0733, MetaCyc_GCFA_755_MONOMER